Cecum.out.p_ctg.gfa.seq.fa.len.circular.fa.152 (ParkinsonLab/ChickenGIT_modeling): ATP biosynthesis
Organism: an organism or community that the file does not name
3 reactions and 10 genes.

1. ATP phosphohydrolase (protein-secreting) (rxn00062_c0), EC 7.1.2.2, 3.6.3.14
   H2O + ATP → H+ + ADP + Phosphate  (cytosol)
   Genes: (Cecum_out_p_ctg_gfa_seq_fa_len_circular__1677591_1676200 and Cecum_out_p_ctg_gfa_seq_fa_len_circular__1680304_1678886) or Cecum_out_p_ctg_gfa_seq_fa_len_circular__1004468_1003551 or Cecum_out_p_ctg_gfa_seq_fa_len_circular__1145101_1144322 or Cecum_out_p_ctg_gfa_seq_fa_len_circular__1789813_1790883 or Cecum_out_p_ctg_gfa_seq_fa_len_circular__1803844_1804902 or Cecum_out_p_ctg_gfa_seq_fa_len_circular__1881126_1882328 or Cecum_out_p_ctg_gfa_seq_fa_len_circular__375281_374166 or Cecum_out_p_ctg_gfa_seq_fa_len_circular__734932_736641 or Cecum_out_p_ctg_gfa_seq_fa_len_circular__898807_897593

2. F(1)-ATPase (rxn08173_c0), EC 7.1.2.2, 3.6.3.14
   ADP [cytosol] + Phosphate [cytosol] + 4 H+ [extracellular space] → 3 H+ [cytosol] + H2O [cytosol] + ATP [cytosol]
   Genes: Cecum_out_p_ctg_gfa_seq_fa_len_circular__1677591_1676200 and Cecum_out_p_ctg_gfa_seq_fa_len_circular__1680304_1678886

3. ATP synthase (three protons for one ATP) (rxn13766_c0), EC 7.1.2.2, 3.6.3.14
   2 H+ [cytosol] + H2O [cytosol] + ATP [cytosol] → ADP [cytosol] + Phosphate [cytosol] + 3 H+ [extracellular space]
   Genes: Cecum_out_p_ctg_gfa_seq_fa_len_circular__1677591_1676200 and Cecum_out_p_ctg_gfa_seq_fa_len_circular__1680304_1678886

Genes: Cecum_out_p_ctg_gfa_seq_fa_len_circular__1677591_1676200, Cecum_out_p_ctg_gfa_seq_fa_len_circular__1680304_1678886, Cecum_out_p_ctg_gfa_seq_fa_len_circular__1004468_1003551, Cecum_out_p_ctg_gfa_seq_fa_len_circular__1145101_1144322, Cecum_out_p_ctg_gfa_seq_fa_len_circular__1789813_1790883, Cecum_out_p_ctg_gfa_seq_fa_len_circular__1803844_1804902, Cecum_out_p_ctg_gfa_seq_fa_len_circular__1881126_1882328, Cecum_out_p_ctg_gfa_seq_fa_len_circular__375281_374166, Cecum_out_p_ctg_gfa_seq_fa_len_circular__734932_736641, Cecum_out_p_ctg_gfa_seq_fa_len_circular__898807_897593